Geraniol degradation in Lactobacillus delbrueckii subsp. bulgaricus
Subsystem of Lactobacillus delbrueckii subsp. bulgaricus strain Lb1-GS-1 (Tjmoutinho/Lactobacillus), a genome-scale metabolic model of Lactobacillus delbrueckii subsp. bulgaricus. It holds 3 reactions and 1 gene.
The model file names no subsystems; reactions are grouped by the subsystem or pathway that their identifiers have in BiGG, VMH, KEGG or MetaCyc, so a group may be only a fragment of its pathway.

1. rxn07875 (rxn07875_c), EC 1.2.1.-, 1.2.1.86
   H2O + NAD + Geranial ⇌ NADH + 2 H+ + Geranic acid  (cytosol)
   Genes: 1585_._18_._peg_._1075

2. rxn07876 (rxn07876_c), EC 1.2.1.-
   H2O + NAD + (R)-(+)-Citronellal ⇌ NADH + 2 H+ + Citronellate  (cytosol)
   Genes: 1585_._18_._peg_._1075

3. rxn07885 (rxn07885_c), EC 1.2.1.-
   H2O + NAD + (S)-(-)-Citronellal ⇌ NADH + 2 H+ + Citronellate  (cytosol)
   Genes: 1585_._18_._peg_._1075